Lysine biosynthesis in an organism or community that the file does not name
Subsystem of FNEB7-bin-3 (celawson87/reverseEcology), a genome-scale metabolic model of an organism or community that the file does not name. It holds 5 reactions and 5 genes.
The model file names no subsystems; reactions are grouped by the subsystem or pathway that their identifiers have in BiGG, VMH, KEGG or MetaCyc, so a group may be only a fragment of its pathway.

reaction | equation | compartment | EC | gene rule | PMID
rxn01974_c: LL-2,6-Diaminoheptanedioate 2-epimerase | LL-2,6-Diaminopimelate <=> meso-2,6-Diaminopimelate | cytosol | 5.1.1.7 | FNEB7-bin-3_CDS_6420 | -
rxn02011_c: UDP N acetylmuramoyl L alanyl D glutamate L meso 2 6 diaminoheptanedioate gamma ligase ADP forming | ATP + meso-2,6-Diaminopimelate + UDP-N-acetylmuramoyl-L-alanyl-D-glutamate => ADP + Phosphate + H+ + UDP-N-acetylmuramoyl-L-alanyl-D-gamma-glutamyl-meso-2-6-diaminopimelate | cytosol | 6.3.2.13 | FNEB7-bin-3_CDS_4042 | -
rxn00313_c: meso 2 6 diaminoheptanedioate carboxy lyase L lysine forming | H+ + meso-2,6-Diaminopimelate => CO2 + L-Lysine | cytosol | 4.1.1.20 | FNEB7-bin-3_CDS_7389 | -
rxn07441_c: LL-2,6-diaminoheptanedioate:2-oxoglutarate aminotransferase | 2-Oxoglutarate + LL-2,6-Diaminopimelate => H2O + L-Glutamate + H+ + tetrahydrodipicolinate | cytosol | 2.6.1.83 | FNEB7-bin-3_CDS_6902 | -
rxn03030_c: Acetyl-CoA:L-2,3,4,5-tetrahydrodipicolinate N2-acetyltransferase | H2O + Acetyl-CoA + tetrahydrodipicolinate <=> CoA + L-2-Acetamido-6-oxopimelate | cytosol | 2.3.1.89 | FNEB7-bin-3_CDS_5369 | -

Genes: FNEB7-bin-3_CDS_5369, FNEB7-bin-3_CDS_6420, FNEB7-bin-3_CDS_4042, FNEB7-bin-3_CDS_7389, FNEB7-bin-3_CDS_6902